One subsystem of Staphylococcus aureus subsp. aureus Mu50 SEED model (ModelSEED/ProjectNotebooks), a genome-scale metabolic model of Staphylococcus aureus subsp. aureus Mu50: 13 reactions and 11 genes.

- L-Threonine => NH3 + 2-Oxobutyrate in the cytosol. L-threonine ammonia-lyase (EC 4.3.1.19), encoded by peg.1438 or peg.2061.
- 2-Oxobutyrate + 2-Hydroxyethyl-ThPP <=> TPP + 2-Aceto-2-hydroxybutanoate in the cytosol. (S)-2-Aceto-2-hydroxybutanoate pyruvate-lyase (carboxylating) (EC 2.2.1.6), encoded by peg.2054 and peg.2055.
- TPP + ALCTT <=> Pyruvate + 2-Hydroxyethyl-ThPP in the cytosol. 2-Acetolactate pyruvate-lyase (carboxylating) (EC 2.2.1.6), encoded by (peg.2054 and peg.2055) or peg.2207.
- 2-Aceto-2-hydroxybutanoate <=> (R)-3-Hydroxy-3-methyl-2-oxopentanoate in the cytosol. (S)-2-Aceto-2-hydroxybutanoate:NADP+ oxidoreductase (isomerizing) (EC 1.1.1.86), encoded by peg.2056.
- NADP + 2,3-Dihydroxy-3-methylvalerate <=> NADPH + H+ + (R)-3-Hydroxy-3-methyl-2-oxopentanoate in the cytosol. (R)-2,3-Dihydroxy-3-methylpentanoate:NADP+ oxidoreductase (EC 1.1.1.86), encoded by peg.2056.
- NADP + 2,3-Dihydroxy-isovalerate <=> NADPH + H+ + 2-Oxo-3-hydroxyisovalerate in the cytosol. (R)-2,3-Dihydroxy-3-methylbutanoate:NADP+ oxidoreductase (EC 1.1.1.86), encoded by peg.2056.
- ALCTT <=> 2-Oxo-3-hydroxyisovalerate in the cytosol. 2-Acetolactate methylmutase (EC 5.4.99.3), encoded by peg.2056.
- 2,3-Dihydroxy-isovalerate => H2O + 3-Methyl-2-oxobutanoate in the cytosol. 2,3-Dihydroxy-3-methylbutanoate hydro-lyase (EC 4.2.1.9), encoded by peg.2053.
- H2O + Acetyl-CoA + 3-Methyl-2-oxobutanoate => CoA + H+ + 2-Isopropylmalate in the cytosol. 3-Carboxy-3-hydroxy-4-methylpentanoate 3-methyl-2-oxobutanoate-lyase (EC 2.3.3.13), encoded by peg.2057.
- 2-Isopropylmalate <=> H2O + 2-Isopropylmaleate in the cytosol. 2-Isopropylmalate hydro-lyase (EC 4.2.1.33), encoded by peg.2059 and peg.2060.
- 3-Isopropylmalate <=> H2O + 2-Isopropylmaleate in the cytosol. 3-Isopropylmalate hydro-lyase (EC 4.2.1.33), encoded by peg.2059 and peg.2060.
- 2,3-Dihydroxy-3-methylvalerate => H2O + 3MOP in the cytosol. (R)-2,3-Dihydroxy-3-methylpentanoate hydro-lyase (EC 4.2.1.9), encoded by peg.2053.
- NAD + 3-Isopropylmalate <=> NADH + H+ + 2-isopropyl-3-oxosuccinate in the cytosol. 3-Isopropylmalate:NAD+ oxidoreductase (EC 1.1.1.85), encoded by peg.2058.

Subsystem: Branched-Chain Amino Acid Biosynthesis